Rectum.out.p_ctg.gfa.seq.fa.len.linear.fa.bin.1402 (ParkinsonLab/ChickenGIT_modeling): tetrahydrofolate biosynthesis
Organism: an organism or community that the file does not name
10 reactions and 2 genes.

reaction | equation | compartment | EC | gene rule | PMID
rxn01210_c0: 10-Formyltetrahydrofolate:L-glutamate ligase (ADP-forming) | ATP + L-Glutamate + 10-Formyltetrahydrofolate → Phosphate + H+ + ADP + 10-Formyl-THF-L-glutamate | cytosol | 6.3.2.12 | Rectum_out_p_ctg_gfa_seq_fa_len_linear_f_1151028_1149874 | -
rxn02200_c0: 2-amino-4-hydroxy-6-hydroxymethyl-7,8-dihydropteridine:4-aminobenzoate 2-amino-4-hydroxydihydropteridine-6-methenyltransferase | ABEE + 6-hydroxymethyl dihydropterin → H2O + Dihydropteroate | cytosol | 2.5.1.15 | - | -
rxn01603_c0: 7,8-dihydropteroate:L-glutamate ligase (ADP-forming) | ATP + L-Glutamate + Dihydropteroate → Phosphate + H+ + ADP + Dihydrofolate | cytosol | 6.3.2.12 | Rectum_out_p_ctg_gfa_seq_fa_len_linear_f_1151028_1149874 | -
rxn00684_c0: 5,6,7,8-Tetrahydrofolate:NAD+ oxidoreductase | NAD + Tetrahydrofolate ⇌ H+ + NADH + Dihydrofolate | cytosol | 1.5.1.3, 1.5.1.4 | Rectum_out_p_ctg_gfa_seq_fa_len_linear_f_919213_918731 | -
rxn00686_c0: 5,6,7,8-Tetrahydrofolate:NADP+ oxidoreductase | NADP + Tetrahydrofolate ⇌ H+ + NADPH + Dihydrofolate | cytosol | 1.5.1.3, 1.5.1.4 | Rectum_out_p_ctg_gfa_seq_fa_len_linear_f_919213_918731 | -
rxn01601_c0: Dihydrofolate:NAD+ oxidoreductase | NAD + Dihydrofolate ⇌ H+ + NADH + Folate | cytosol | 1.5.1.3, 1.5.1.4 | Rectum_out_p_ctg_gfa_seq_fa_len_linear_f_919213_918731 | -
rxn01602_c0: Dihydrofolate:NADP+ oxidoreductase | H+ + NADPH + Folate → NADP + Dihydrofolate | cytosol | 1.5.1.3, 1.5.1.4 | Rectum_out_p_ctg_gfa_seq_fa_len_linear_f_919213_918731 | -
rxn12649_c0: 5,6,7,8-tetrahydrofolate:NADP+ oxidoreductase | 2 H+ + 2 NADPH + Folate → 2 NADP + Tetrahydrofolate | cytosol | 1.5.1.3, 1.5.1.4 | Rectum_out_p_ctg_gfa_seq_fa_len_linear_f_919213_918731 | -
rxn14120_c0: 5,6,7,8-Tetrahydrofolate:NAD+ oxidoreductase | 2 H+ + 2 NADH + Folate → 2 NAD + Tetrahydrofolate | cytosol | 1.5.1.3, 1.5.1.4 | Rectum_out_p_ctg_gfa_seq_fa_len_linear_f_919213_918731 | -
rxn02201_c0: 2-amino-4-hydroxy-6-hydroxymethyl-7,8-dihydropteridine-diphosphate:4-aminobenzoate 2-amino-4-hydroxydihydropteridine-6-methenyltransferase | ABEE + 2-Amino-4-hydroxy-6-hydroxymethyl-7-8-dihydropteridinediphosphate → PPi + H+ + Dihydropteroate | cytosol | 2.5.1.15 | - | -

Genes: Rectum_out_p_ctg_gfa_seq_fa_len_linear_f_919213_918731, Rectum_out_p_ctg_gfa_seq_fa_len_linear_f_1151028_1149874